Glutathione metabolism - Chlamydia trachomatis F/SotonF3
KEGG pathway ctrf00480
Organism: Chlamydia trachomatis F/SotonF3 (Prokaryotes > Bacteria > Chlamydiota > Chlamydia)
Projected from a reference pathway through KEGG orthologs, so not all of it need apply to this organism.
Only part of this genome's gene assignments is listed here.
Class: Metabolism > Metabolism of other amino acids

## Reactions
  Cys-Gly => Glycine + L-Cysteine. Cys-Gly + H2O <=> L-Cysteine + Glycine (R00899, EC 3.4.11.1). Catalysed by leucyl aminopeptidase: SOTONF3_00048.
  R-S-Cysteinylglycine => S-Substituted L-cysteine + Glycine. R-S-Cysteinylglycine + H2O <=> S-Substituted L-cysteine + Glycine (R04951, EC 3.4.11.1). Catalysed by leucyl aminopeptidase: SOTONF3_00048.
  NADP+ => NADPH. 6-Phospho-D-gluconate + NADP+ <=> D-Ribulose 5-phosphate + CO2 + NADPH + H+ (R01528, EC 1.1.1.44). Catalysed by 6-phosphogluconate dehydrogenase: SOTONF3_00067.
  NADP+ => NADPH. beta-D-Glucose 6-phosphate + NADP+ <=> D-Glucono-1,5-lactone 6-phosphate + NADPH + H+ (R02736, EC 1.1.1.363, 1.1.1.49). Catalysed by glucose-6-phosphate 1-dehydrogenase: SOTONF3_00190.
